Pathway: Histidine metabolism - Shewanella sp. MR-7
KEGG pathway shm00340
Organism: Shewanella sp. MR-7 (Prokaryotes > Bacteria > other Gammaproteobacteria > Shewanella)
Derived from the reference map by orthology, which does not show that the pathway is active here.
Only part of this genome's gene assignments is listed here.
Class: Metabolism > Amino acid metabolism

Histidine biosynthesis, PRPP => histidine (module M00026, complete in this genome):
1) 5-Phospho-alpha-D-ribose 1-diphosphate <=> 1-(5-Phospho-D-ribosyl)-ATP. 1-(5-Phospho-D-ribosyl)-ATP + Diphosphate <=> ATP + 5-Phospho-alpha-D-ribose 1-diphosphate (R01071, EC 2.4.2.17). Catalysed by ATP phosphoribosyltransferase: Shewmr7_2177.
2) 1-(5-Phospho-D-ribosyl)-ATP => Phosphoribosyl-AMP. 1-(5-Phospho-D-ribosyl)-ATP + H2O <=> Phosphoribosyl-AMP + Diphosphate (R04035, EC 3.6.1.31). Catalysed by phosphoribosyl-AMP cyclohydrolase / phosphoribosyl-ATP pyrophosphohydrolase: Shewmr7_2184.
3) Phosphoribosyl-AMP => 5-(5-Phospho-D-ribosylaminoformimino)-1-(5-phosphoribosyl)-imidazole-4-carboxamide. Phosphoribosyl-AMP + H2O <=> 5-(5-Phospho-D-ribosylaminoformimino)-1-(5-phosphoribosyl)-imidazole-4-carboxamide (R04037, EC 3.5.4.19). Catalysed by phosphoribosyl-AMP cyclohydrolase / phosphoribosyl-ATP pyrophosphohydrolase: Shewmr7_2184.
4) 5-(5-Phospho-D-ribosylaminoformimino)-1-(5-phosphoribosyl)-imidazole-4-carboxamide <=> N-(5'-Phospho-D-1'-ribulosylformimino)-5-amino-1-(5''-phospho-D-ribosyl)-4-imidazolecarboxamide (R04640, EC 5.3.1.16). Catalysed by phosphoribosylformimino-5-aminoimidazole carboxamide ribotide isomerase: Shewmr7_2182.
5) N-(5'-Phospho-D-1'-ribulosylformimino)-5-amino-1-(5''-phospho-D-ribosyl)-4-imidazolecarboxamide => D-erythro-1-(Imidazol-4-yl)glycerol 3-phosphate. N-(5'-Phospho-D-1'-ribulosylformimino)-5-amino-1-(5''-phospho-D-ribosyl)-4-imidazolecarboxamide + L-Glutamine <=> D-erythro-1-(Imidazol-4-yl)glycerol 3-phosphate + 1-(5'-Phosphoribosyl)-5-amino-4-imidazolecarboxamide + L-Glutamate (R04558, EC 4.3.2.10). Catalysed by imidazole glycerol-phosphate synthase subunit HisF: Shewmr7_2183; imidazole glycerol-phosphate synthase subunit HisH: Shewmr7_2181.
6) D-erythro-1-(Imidazol-4-yl)glycerol 3-phosphate => 3-(Imidazol-4-yl)-2-oxopropyl phosphate. D-erythro-1-(Imidazol-4-yl)glycerol 3-phosphate <=> 3-(Imidazol-4-yl)-2-oxopropyl phosphate + H2O (R03457, EC 4.2.1.19). Catalysed by imidazoleglycerol-phosphate dehydratase / histidinol-phosphatase: Shewmr7_2180.
7) 3-(Imidazol-4-yl)-2-oxopropyl phosphate <=> L-Histidinol phosphate. L-Histidinol phosphate + 2-Oxoglutarate <=> 3-(Imidazol-4-yl)-2-oxopropyl phosphate + L-Glutamate (R03243, EC 2.6.1.9). Catalysed by histidinol-phosphate aminotransferase: Shewmr7_2179.
8) L-Histidinol phosphate => L-Histidinol. L-Histidinol phosphate + H2O <=> L-Histidinol + Orthophosphate (R03013, EC 3.1.3.15). Catalysed by imidazoleglycerol-phosphate dehydratase / histidinol-phosphatase: Shewmr7_2180.
9) L-Histidinol => L-Histidinal. L-Histidinol + NAD+ <=> L-Histidinal + NADH + H+ (R03012, EC 1.1.1.23). Catalysed by histidinol dehydrogenase: Shewmr7_2178.
10) L-Histidinal => L-Histidine. L-Histidinal + H2O + NAD+ <=> L-Histidine + NADH + H+ (R01163, EC 1.1.1.23). Catalysed by histidinol dehydrogenase: Shewmr7_2178.

Histidine degradation, histidine => N-formiminoglutamate => glutamate (module M00045, complete in this genome):
1) L-Histidine => Urocanate. L-Histidine <=> Urocanate + Ammonia (R01168, EC 4.3.1.3). Catalysed by histidine ammonia-lyase: Shewmr7_0095, Shewmr7_3682.
2) Urocanate => 4-Imidazolone-5-propanoate. 4-Imidazolone-5-propanoate <=> Urocanate + H2O (R02914, EC 4.2.1.49). Catalysed by urocanate hydratase: Shewmr7_0094.
3) 4-Imidazolone-5-propanoate => N-Formimino-L-glutamate. 4-Imidazolone-5-propanoate + H2O <=> N-Formimino-L-glutamate (R02288, EC 3.5.2.7). Catalysed by imidazolonepropionase: Shewmr7_0092.
4) N-Formimino-L-glutamate => N-Formyl-L-glutamate. Reaction R02286.
5) N-Formyl-L-glutamate => L-Glutamate. Reaction R00525.
- Alternative to steps 4-5: N-Formimino-L-glutamate => L-Glutamate. N-Formimino-L-glutamate + H2O <=> L-Glutamate + Formamide (R02285, EC 3.5.3.8). Catalysed by formiminoglutamase: Shewmr7_0406.

Further reactions:
- L-Glutamate + L-Cysteine => gamma-L-Glutamyl-L-cysteine. ATP + L-Glutamate + L-Cysteine <=> ADP + Orthophosphate + gamma-L-Glutamyl-L-cysteine (R00894, EC 6.3.2.2). Catalysed by glutamate---cysteine ligase: Shewmr7_3062.

Modules complete in this genome:
- Histidine biosynthesis, PRPP => histidine (M00026)
- Histidine degradation, histidine => N-formiminoglutamate => glutamate (M00045)
